AGORA2 Escherichia coli 1827 70: Fructose and mannose metabolism
Organism: Escherichia coli 1827 70
26 reactions and 45 genes.

reaction | equation | compartment | EC | gene rule | PMID
2-O-alpha-mannosyl-6-phosphate-D-glycerate hydrolase | H2O + 2(alpha-D-Mannosyl-6-phosphate)-D-glycerate ⇌ D-glycerate + D-Mannose 6-phosphate | cytosol | - | WP_000648976.1 | -
Mannose-6-Phosphate Isomerase | D-Mannose 6-phosphate ⇌ D-Fructose 6-phosphate | cytosol | 5.3.1.8 | EC182770_RS00580 or WP_001170683.1 or EC182770_RS21880 | -
ADP:D-fructose-6-phosphate 1-phosphotransferase | ADP + D-Fructose 6-phosphate ⇌ AMP + D-Fructose 1,6-bisphosphate + H+ | cytosol | - | EC182770_RS12770 or WP_001339040.1 or WP_001300603.1 | -
mannitol-1-phosphate 5-dehydrogenase | D-Mannitol 1-phosphate + NAD+ ⇌ D-Fructose 6-phosphate + H+ + NADH | cytosol | 1.1.1.17 | (WP_000645420.1 or EC182770_RS13600) or (EC182770_RS13600 or WP_000645420.1) | -
sorbitol-6-phosphate dehydrogenase | NAD+ + D-Sorbitol 6-phosphate ⇌ D-Fructose 6-phosphate + H+ + NADH | cytosol | 1.1.1.140 | EC182770_RS18695 or EC182770_RS18695 | -
Phosphomannomutase | D-Mannose 1-phosphate ⇌ D-Mannose 6-phosphate | cytosol | 5.4.2.8 | EC182770_RS21885 | -
ATP:erythritol 4-phosphotransferase | ATP + Erythritol ⇌ ADP + D-Erythritol 4-phosphate | cytosol | - | WP_029208390.1 or EC182770_RS11860 | -
L-fucose isomerase | L-fucose ⇌ L-fuculose | cytosol | 5.3.1.25 | WP_000724153.1 or EC182770_RS18190 | -
L-fuculokinase | ATP + L-fuculose → ADP + L-Fuculose 1-phosphate + H+ | cytosol | 2.7.1.51 | (EC182770_RS18185 or WP_000808374.1) or WP_001171697.1 | -
L-fuculose 1-phosphate aldolase | L-Fuculose 1-phosphate ⇌ Dihydroxyacetone phosphate + (S)-lactaldehyde | cytosol | 4.1.2.17 | EC182770_RS18200 or EC182770_RS16220 | -
D-Fructose 1-Phosphate D-Glyceraldehyde-3-Phosphate-Lyase | D-Fructose 1-phosphate ⇌ Dihydroxyacetone phosphate + D-Glyceraldehyde | cytosol | 4.1.2.13 | EC182770_RS17385 or WP_000440775.1 | -
Rhamnulose-1-phosphate aldolase | L-Rhamnulose 1-phosphate ⇌ Dihydroxyacetone phosphate + (S)-lactaldehyde | cytosol | 4.1.2.19 | WP_001179745.1 or EC182770_RS11985 | -
Triokinase | ATP + D-Glyceraldehyde → ADP + Glyceraldehyde 3-phosphate + H+ | cytosol | 2.7.1.28 | EC182770_RS05580 or WP_000706343.1 | -
Fucokinase | ATP + L-fucose → ADP + L-Fucose 1-phosphate + H+ | cytosol | 2.7.1.52 | WP_000091263.1 or EC182770_RS21250 | -
Hexokinase (D-Mannose:ATP) | ATP + D-Mannose → ADP + H+ + D-Mannose 6-phosphate | cytosol | 2.7.1.1, 2.7.1.7 | - | -
Mannose-1-Phosphate Guanylyltransferase (GDP) | GDP + H+ + D-Mannose 1-phosphate → GDP-alpha-D-mannose(2-) + phosphate | cytosol | 2.7.7.22 | EC182770_RS21880 or EC182770_RS21880 | -
GDP-D-Mannose Dehydratase | GDP-alpha-D-mannose(2-) → GDP-4-dehydro-6-deoxy-alpha-D-mannose(2-) + H2O | cytosol | 4.2.1.47 | EC182770_RS21860 or WP_000048202.1 | -
GDP-L-Fucose Synthase | GDP-4-dehydro-6-deoxy-alpha-D-mannose(2-) + H+ + NADPH → GDP-L-fucose(2-) + NADP+ | cytosol | 1.1.1.271 | EC182770_RS21865 or WP_000043607.1 | -
Alpha-galactosidase (EC 3.2.1.22) | H2O + mannotriose (beta-1,4) ⇌ D-Galactose + Melibiose | cytosol | 3.2.1.22 | EC182770_RS23850 | -
mannitol 1 phosphatase | H2O + D-Mannitol 1-phosphate → D-Mannitol + phosphate | cytosol | - | EC182770_RS08215 | -
L-rhamnose isomerase | L-Rhamnose ⇌ L-Rhamnulose | cytosol | 5.3.1.14 | (EC182770_RS11980 or WP_001311268.1) or (WP_001311268.1 or EC182770_RS11980) | -
rhamnulokinase | ATP + L-Rhamnulose → ADP + H+ + L-Rhamnulose 1-phosphate | cytosol | 2.7.1.5 | WP_000144073.1 or EC182770_RS11975 | -
salicylaldehyde:NAD+ oxidoreductase | H2O + NAD+ + Salicylaldehyde ⇌ 2 H+ + NADH + Salicylic acid, o-Hydroxybenzoic acid | cytosol | - | WP_000799956.1 or EC182770_RS14570 | -
xylose isomerase | D-glucose ⇌ D-Fructose | cytosol | 5.3.1.5 | (WP_001149592.1 or EC182770_RS13805) or (WP_000789986.1 or EC182770_RS24400) | -
Hexokinase (D-Fructose:ATP) | ATP + D-Fructose → ADP + D-Fructose 6-phosphate + H+ | cytosol | 2.7.1.1, 2.7.1.4 | - | -
Ketohexokinase | ATP + D-Fructose → ADP + D-Fructose 1-phosphate + H+ | cytosol | 2.7.1.3 | EC182770_RS24685 | -

Genes: EC182770_RS12770, WP_001339040.1, WP_001300603.1, WP_000648976.1, WP_029208390.1, EC182770_RS11860, EC182770_RS17385, WP_000440775.1, WP_000724153.1, EC182770_RS18190, EC182770_RS18185, WP_000808374.1, WP_001171697.1, EC182770_RS18200, EC182770_RS16220, WP_000091263.1, EC182770_RS21250, EC182770_RS21865, WP_000043607.1, EC182770_RS21860, WP_000048202.1, EC182770_RS24685, WP_000645420.1, EC182770_RS13600, EC182770_RS21880, EC182770_RS00580, WP_001170683.1, EC182770_RS23850, EC182770_RS08215, EC182770_RS21885, EC182770_RS11980, WP_001311268.1, WP_000144073.1, EC182770_RS11975, WP_001179745.1, EC182770_RS11985, EC182770_RS18695, WP_000799956.1, EC182770_RS14570, EC182770_RS05580, WP_000706343.1, WP_001149592.1, EC182770_RS13805, WP_000789986.1, EC182770_RS24400